Cardiolipin Biosynthesis CL(18:1(11Z)/18:2(9Z,12Z)/20:4(5Z,8Z,11Z,14Z)/20:4(5Z,8Z,11Z,14Z)) (SMP0085126, PW086144)

Organism: Caenorhabditis elegans
Category: Metabolic

Description
Cardiolipin (CL) is an important component of the inner mitochondrial membrane where it constitutes about 20% of the total lipid composition. It is essential for the optimal function of numerous enzymes that are involved in mitochondrial energy metabolism (Wikipedia). Cardiolipin biosynthesis occurs mainly in the mitochondria, but there also exists an alternative synthesis route for CDP-diacylglycerol that takes place in the endoplasmic reticulum. This second route may supplement this pathway. All membrane-localized enzymes are coloured dark green in the image. First, dihydroxyacetone phosphate (or glycerone phosphate) from glycolysis is used by the cytosolic enzyme glycerol-3-phosphate dehydrogenase [NAD(+)] to synthesize sn-glycerol 3-phosphate. Second, the mitochondrial outer membrane enzyme glycerol-3-phosphate acyltransferase esterifies an acyl-group to the sn-1 position of sn-glycerol 3-phosphate to form 1-acyl-sn-glycerol 3-phosphate (lysophosphatidic acid or LPA). Third, the enzyme 1-acyl-sn-glycerol-3-phosphate acyltransferase converts LPA into phosphatidic acid (PA or 1,2-diacyl-sn-glycerol 3-phosphate) by esterifying an acyl-group to the sn-2 position of the glycerol backbone. PA is then transferred to the inner mitochondrial membrane to continue cardiolipin synthesis. Fourth, magnesium-dependent phosphatidate cytidylyltransferase catalyzes the conversion of PA into CDP-diacylglycerol. Fifth, CDP-diacylglycerol--glycerol-3-phosphate 3-phosphatidyltransferase synthesizes phosphatidylglycerophosphate (PGP). Sixth, phosphatidylglycerophosphatase and protein-tyrosine phosphatase dephosphorylates PGP to form phosphatidylglycerol (PG). Last, cardiolipin synthase catalyzes the synthesis of cardiolipin by transferring a phosphatidyl group from a second CDP-diacylglycerol to PG.

Steps
1. NADH + Dihydroxyacetone phosphate + Hydrogen Ion => NAD + Glycerol 3-phosphate; catalysed by Glycerol-3-phosphate dehydrogenase [NAD(+)], cytoplasmic (gpdh-2)
2. Glycerol 3-phosphate + cis-Vaccenoyl-CoA => Coenzyme A + LPA(18:1(11Z)/0:0); catalysed by Probable glycerol-3-phosphate acyltransferase, mitochondrial (acl-6)
3. Linoleoyl-CoA + LPA(18:1(11Z)/0:0) => Coenzyme A + PA(18:1(11Z)/18:2(9Z,12Z)); catalysed by Putative 1-acyl-sn-glycerol-3-phosphate acyltransferase acl-1 (acl-1)
4. Transport: PA(18:1(11Z)/18:2(9Z,12Z)) [Mitochondrial Outer Membrane] => PA(18:1(11Z)/18:2(9Z,12Z)) [Mitochondrial Inner Membrane]
5. PA(18:1(11Z)/18:2(9Z,12Z)) + Cytidine triphosphate => CDP-DG(18:1(11Z)/18:2(9Z,12Z)) + Pyrophosphate; catalysed by Phosphatidate cytidylyltransferase (cdgs-1); EC 2.7.7.41
6. CDP-DG(18:1(11Z)/18:2(9Z,12Z)) + Glycerol 3-phosphate => Cytidine monophosphate + PGP(18:1(11Z)/18:2(9Z,12Z)); catalysed by CDP-diacylglycerol--glycerol-3-phosphate 3-phosphatidyltransferase (pgs-1); EC 2.7.8.5
7. PGP(18:1(11Z)/18:2(9Z,12Z)) + Water => PG(18:1(11Z)/18:2(9Z,12Z)) + Phosphate; catalysed by Uncharacterized protein (F13D11.3)
8. CDP-DG(20:4(5Z,8Z,11Z,14Z)/20:4(5Z,8Z,11Z,14Z)) + PG(18:1(11Z)/18:2(9Z,12Z)) => CL(18:1(11Z)/18:2(9Z,12Z)/20:4(5Z,8Z,11Z,14Z)/20:4(5Z,8Z,11Z,14Z)) + Cytidine monophosphate; catalysed by Probable cardiolipin synthase (CMP-forming) (crls-1)

Linked pathways
Glycolysis via Dihydroxyacetone phosphate

Proteins
Probable glycerol-3-phosphate dehydrogenase 2 (gpdh-2, P34517); Probable cardiolipin synthase (CMP-forming) (crls-1, O01916); Uncharacterized protein (F13D11.3, Q19388); CDP-diacylglycerol--glycerol-3-phosphate 3-phosphatidyltransferase (pgs-1, Q9BL79); Phosphatidate cytidylyltransferase (cdgs-1, P53439); Putative 1-acyl-sn-glycerol-3-phosphate acyltransferase acl-1 (acl-1, Q93841); Probable glycerol-3-phosphate acyltransferase, mitochondrial (acl-6, Q22949)

Metabolites
CDP-DG(18:1(11Z)/18:2(9Z,12Z)); CDP-DG(20:4(5Z,8Z,11Z,14Z)/20:4(5Z,8Z,11Z,14Z)); CL(18:1(11Z)/18:2(9Z,12Z)/20:4(5Z,8Z,11Z,14Z)/20:4(5Z,8Z,11Z,14Z)); Coenzyme A; Cytidine monophosphate; Cytidine triphosphate; Dihydroxyacetone phosphate; Glycerol 3-phosphate; Hydrogen Ion; LPA(18:1(11Z)/0:0); Linoleoyl-CoA; NAD; NADH; PA(18:1(11Z)/18:2(9Z,12Z)); PG(18:1(11Z)/18:2(9Z,12Z)); PGP(18:1(11Z)/18:2(9Z,12Z)); Phosphate; Pyrophosphate; Water; cis-Vaccenoyl-CoA